glutathione-peroxide redox reactions in an organism or community that the file does not name
Subsystem of bin_216 (David-Lee86/min-com-choc), a genome-scale metabolic model of an organism or community that the file does not name. It holds 3 reactions and 5 genes.

1. glutathione:NADP+ oxidoreductase
   glutathione disulfide + NADPH + H+ -> 2 glutathione + NADP+  (cytosol)
   Genes: (bin_216_contig2_70474_71811_-) or (bin_216_contig2_241323_242420_+) or (bin_216_contig2_242413_242682_+)

2. Glutathione:hydrogen-peroxide oxidoreductase
   2 glutathione + hydrogen peroxide -> glutathione disulfide + 2 H2O  (cytosol)
   Genes: (bin_216_contig4_316661_317137_+) or (bin_216_contig2_118534_119010_-)

3. PHGPX
   2 glutathione + a hydroperoxy-fatty-acyl-[lipid] -> glutathione disulfide + a hydroxy-fatty-acyl-[lipid] + H2O  (cytosol)